2702.165 (emmamglass/bacterialvaginosis_interactions): Taurine and hypotaurine metabolism
Organism: Gardnerella vaginalis
3 reactions and 2 genes.
The model file names no subsystems; reactions are grouped by the subsystem or pathway that their identifiers have in BiGG, VMH, KEGG or MetaCyc, so a group may be only a fragment of its pathway.
Gene identifiers with a prefix, such as gvh:HMPREF9231_0975, appear to be sequence matches in KEGG and can belong to other species.

reaction | equation | compartment | EC | gene rule | PMID
rxn34298_c: Acetyl-Coa:Phosphate Acetyltransferase | Phosphate + Acetyl-CoA ⇌ Acetylphosphate + CoA | cytosol | 2.3.1.8 | gvh:HMPREF9231_0975 | -
rxn34299_c: Acetate Kinase (Ec:2.7.2.1) | ATP + Acetate ⇌ ADP + Acetylphosphate | cytosol | 2.7.2.1, 2.7.2.15 | gvh:HMPREF9231_0976 | -
rxn01785_c: Cysteamine:oxygen oxidoreductase | Cysteamine + O2 ⇌ H+ + Hypotaurine | cytosol | 1.13.11.19 | - | -